Microbial metabolism in diverse environments - Porphyromonas crevioricanis
KEGG pathway pcre01120
Organism: Porphyromonas crevioricanis (Prokaryotes > Bacteria > Bacteroidota > Porphyromonas)
Projected from a reference pathway through KEGG orthologs, so not all of it need apply to this organism.
Class: Pathway map

[Pentose phosphate pathway, non-oxidative phase, fructose-6P => ribose-5P (module M00007, complete in this genome)]
1) D-Fructose 6-phosphate + D-Glyceraldehyde 3-phosphate <=> D-Erythrose 4-phosphate + D-Xylulose 5-phosphate (R01067, EC 2.2.1.1). Catalysed by transketolase: tkt (NCTC12858_00731).
2) D-Erythrose 4-phosphate + D-Fructose 6-phosphate <=> Sedoheptulose 7-phosphate + D-Glyceraldehyde 3-phosphate. Sedoheptulose 7-phosphate + D-Glyceraldehyde 3-phosphate <=> D-Erythrose 4-phosphate + D-Fructose 6-phosphate (R08575, EC 2.2.1.2). Catalysed by transaldolase: tal (NCTC12858_00036).
3) Sedoheptulose 7-phosphate + D-Glyceraldehyde 3-phosphate <=> D-Ribose 5-phosphate + D-Xylulose 5-phosphate (R01641, EC 2.2.1.1). Catalysed by transketolase: tkt.
4) D-Xylulose 5-phosphate <=> D-Ribulose 5-phosphate. D-Ribulose 5-phosphate <=> D-Xylulose 5-phosphate (R01529, EC 5.1.3.1). Catalysed by ribulose-phosphate 3-epimerase: rpe (NCTC12858_00516).
5) D-Ribulose 5-phosphate <=> D-Ribose 5-phosphate. D-Ribose 5-phosphate <=> D-Ribulose 5-phosphate (R01056, EC 5.3.1.6). Catalysed by ribose 5-phosphate isomerase B: rpiB (NCTC12858_00730).

[Phosphate acetyltransferase-acetate kinase pathway, acetyl-CoA => acetate (module M00579, complete in this genome)]
1) Acetyl-CoA <=> Acetyl phosphate. Acetyl-CoA + Orthophosphate <=> CoA + Acetyl phosphate (R00230, EC 2.3.1.8). Catalysed by phosphate acetyltransferase: pta (NCTC12858_01237).
2) Acetyl phosphate <=> Acetate. ATP + Acetate <=> ADP + Acetyl phosphate (R00315, EC 2.7.2.1). Catalysed by acetate kinase: ackA (NCTC12858_01238).

[CAM (Crassulacean acid metabolism), light (module M00169, complete in this genome)]
1) (S)-Malate <=> Pyruvate + CO2. (S)-Malate + NADP+ <=> Pyruvate + CO2 + NADPH + H+ (R00216, EC 1.1.1.40). Catalysed by malate dehydrogenase (oxaloacetate-decarboxylating)(NADP+): maeB (NCTC12858_01464).
2) Pyruvate <=> Phosphoenolpyruvate. ATP + Pyruvate + Orthophosphate <=> AMP + Phosphoenolpyruvate + Diphosphate (R00206, EC 2.7.9.1). Catalysed by pyruvate, orthophosphate dikinase: ppdK (NCTC12858_01792).

[Reductive pentose phosphate cycle (Calvin cycle) (module M00165, partly present)]
1) CO2 + D-Ribulose 1,5-bisphosphate <=> 3-Phospho-D-glycerate. Reaction R00024. No gene is listed for this step.
2) 3-Phospho-D-glycerate <=> 3-Phospho-D-glyceroyl phosphate. ATP + 3-Phospho-D-glycerate <=> ADP + 3-Phospho-D-glyceroyl phosphate (R01512, EC 2.7.2.3). Catalysed by phosphoglycerate kinase: pgk (NCTC12858_01798).
3) 3-Phospho-D-glyceroyl phosphate <=> D-Glyceraldehyde 3-phosphate. D-Glyceraldehyde 3-phosphate + Orthophosphate + NAD+ <=> 3-Phospho-D-glyceroyl phosphate + NADH + H+ (R01061, EC 1.2.1.12). Catalysed by glyceraldehyde 3-phosphate dehydrogenase (phosphorylating): gapA (NCTC12858_00103).
4) D-Glyceraldehyde 3-phosphate <=> Glycerone phosphate (R01015, EC 5.3.1.1). Catalysed by triosephosphate isomerase (TIM): tpiA (NCTC12858_00316).
5) D-Glyceraldehyde 3-phosphate + Glycerone phosphate <=> D-Fructose 1,6-bisphosphate. D-Fructose 1,6-bisphosphate <=> Glycerone phosphate + D-Glyceraldehyde 3-phosphate (R01068, EC 4.1.2.13). Catalysed by fructose-bisphosphate aldolase, class II: fda (NCTC12858_00006).
6) D-Fructose 1,6-bisphosphate <=> D-Fructose 6-phosphate. D-Fructose 1,6-bisphosphate + H2O <=> D-Fructose 6-phosphate + Orthophosphate (R00762, EC 3.1.3.11). Catalysed by fructose-1,6-bisphosphatase III: fbp (NCTC12858_01257).
7) D-Fructose 6-phosphate + D-Glyceraldehyde 3-phosphate <=> D-Erythrose 4-phosphate + D-Xylulose 5-phosphate. Reaction R01067 (tkt), as in step 1 of module M00007.
8) D-Erythrose 4-phosphate + Glycerone phosphate <=> Sedoheptulose 1,7-bisphosphate. Sedoheptulose 1,7-bisphosphate <=> Glycerone phosphate + D-Erythrose 4-phosphate (R01829, EC 4.1.2.13). Catalysed by fructose-bisphosphate aldolase, class II: fda.
9) From the product of step 7: D-Erythrose 4-phosphate + D-Fructose 6-phosphate <=> Sedoheptulose 7-phosphate + D-Glyceraldehyde 3-phosphate. Reaction R08575 (tal), as in step 2 of module M00007.
10) From the product of step 8: Sedoheptulose 1,7-bisphosphate <=> Sedoheptulose 7-phosphate. Reaction R01845. No gene is listed for this step.
11) Sedoheptulose 7-phosphate + D-Glyceraldehyde 3-phosphate <=> D-Ribose 5-phosphate + D-Xylulose 5-phosphate. Reaction R01641 (tkt), as in step 3 of module M00007.
12) D-Ribose 5-phosphate <=> D-Ribulose 5-phosphate. Reaction R01056 (rpiB), as in step 5 of module M00007.
13) From the product of step 11: D-Xylulose 5-phosphate <=> D-Ribulose 5-phosphate. Reaction R01529 (rpe), as in step 4 of module M00007.
14) D-Ribulose 5-phosphate <=> D-Ribulose 1,5-bisphosphate. Reaction R01523. No gene is listed for this step.

[Reductive citrate cycle (Arnon-Buchanan cycle) (module M00173, partly present)]
1) Acetyl-CoA <=> Pyruvate. 2 Reduced ferredoxin + Acetyl-CoA + CO2 + 2 H+ <=> 2 Oxidized ferredoxin + Pyruvate + CoA (R01196, EC 1.2.7.1, 1.2.7.11). Catalysed by 2-oxoglutarate/2-oxoacid ferredoxin oxidoreductase subunit alpha: porA_2 (NCTC12858_01397), NCTC12858_01806; 2-oxoglutarate/2-oxoacid ferredoxin oxidoreductase subunit beta: porB (NCTC12858_01399), NCTC12858_01807; pyruvate-ferredoxin/flavodoxin oxidoreductase: porA_1 (NCTC12858_01353). Alternatively: Pyruvate + CoA + Oxidized flavodoxin <=> Acetyl-CoA + CO2 + Reduced flavodoxin (R10866, EC 1.2.8.1). Catalysed by pyruvate-ferredoxin/flavodoxin oxidoreductase: porA_1.
2) Pyruvate <=> Phosphoenolpyruvate. Reaction R00206 (ppdK), as in step 2 of module M00169.
3) Phosphoenolpyruvate <=> Oxaloacetate. Reaction R00345. No gene is listed for this step.
* Alternative to steps 2-3: Pyruvate <=> Oxaloacetate. ATP + Pyruvate + HCO3- <=> ADP + Orthophosphate + Oxaloacetate (R00344, EC 6.4.1.1). Catalysed by pyruvate carboxylase subunit B: NCTC12858_01783.
4) Oxaloacetate <=> (S)-Malate. (S)-Malate + NAD+ <=> Oxaloacetate + NADH + H+ (R00342, EC 1.1.1.37). Catalysed by malate dehydrogenase: mdh (NCTC12858_01405).
5) (S)-Malate <=> Fumarate. (S)-Malate <=> Fumarate + H2O (R01082, EC 4.2.1.2). Catalysed by fumarate hydratase, class I: fumB (NCTC12858_00999); fumarate hydratase subunit alpha: ttdA (NCTC12858_01583); fumarate hydratase subunit beta: fumA (NCTC12858_01584).
6) Fumarate <=> Succinate. Quinone + Succinate <=> Hydroquinone + Fumarate (R02164, EC 1.3.5.1). Catalysed by succinate dehydrogenase flavoprotein subunit: frdA (NCTC12858_01068); succinate dehydrogenase iron-sulfur subunit: frdB (NCTC12858_01069); succinate dehydrogenase cytochrome b subunit: NCTC12858_01067.
7) Succinate <=> Succinyl-CoA. Reaction R00405. No gene is listed for this step.
8) Succinyl-CoA <=> 2-Oxoglutarate. 2 Reduced ferredoxin + Succinyl-CoA + CO2 + 2 H+ <=> 2 Oxidized ferredoxin + 2-Oxoglutarate + CoA (R01197, EC 1.2.7.11, 1.2.7.3). Catalysed by 2-oxoglutarate/2-oxoacid ferredoxin oxidoreductase subunit alpha: porA_2, NCTC12858_01806; 2-oxoglutarate/2-oxoacid ferredoxin oxidoreductase subunit beta: porB, NCTC12858_01807; 2-oxoglutarate ferredoxin oxidoreductase subunit gamma: porC (NCTC12858_01400).
9) 2-Oxoglutarate <=> Isocitrate. Reaction R00267. No gene is listed for this step.
10) Isocitrate <=> cis-Aconitate. Reaction R01900. No gene is listed for this step.
11) cis-Aconitate <=> Citrate. Reaction R01325. No gene is listed for this step.
12) Citrate <=> (3S)-Citryl-CoA. Reaction R01322. No gene is listed for this step.
13) (3S)-Citryl-CoA <=> Oxaloacetate + Acetyl-CoA. Reaction R00354. No gene is listed for this step.

[Pentose phosphate pathway (Pentose phosphate cycle) (module M00004, partly present)]
1) beta-D-Glucose 6-phosphate <=> D-Glucono-1,5-lactone 6-phosphate. Reaction R02736 or R10907. No gene is listed for this step.
2) D-Glucono-1,5-lactone 6-phosphate <=> 6-Phospho-D-gluconate. Reaction R02035. No gene is listed for this step.
3) 6-Phospho-D-gluconate <=> D-Ribulose 5-phosphate. Reaction R01528 or R10221. No gene is listed for this step.
4) D-Ribulose 5-phosphate <=> D-Xylulose 5-phosphate. Reaction R01529 (rpe), as in step 4 of module M00007.
5) From the product of step 3: D-Ribulose 5-phosphate <=> D-Ribose 5-phosphate. Reaction R01056 (rpiB), as in step 5 of module M00007.
6) D-Ribose 5-phosphate + D-Xylulose 5-phosphate <=> Sedoheptulose 7-phosphate + D-Glyceraldehyde 3-phosphate. Reaction R01641 (tkt), as in step 3 of module M00007.
7) Sedoheptulose 7-phosphate + D-Glyceraldehyde 3-phosphate <=> D-Erythrose 4-phosphate + D-Fructose 6-phosphate. Reaction R08575 (tal), as in step 2 of module M00007.
8) D-Erythrose 4-phosphate + D-Xylulose 5-phosphate <=> D-Fructose 6-phosphate + D-Glyceraldehyde 3-phosphate. Reaction R01067 (tkt), as in step 1 of module M00007.
9) D-Fructose 6-phosphate <=> alpha-D-Glucose 6-phosphate. alpha-D-Glucose 6-phosphate <=> D-Fructose 6-phosphate (R13199, EC 5.3.1.9). Catalysed by glucose-6-phosphate isomerase: pgi (NCTC12858_01157).
10) alpha-D-Glucose 6-phosphate <=> beta-D-Glucose 6-phosphate (R02739, EC 5.3.1.9). Catalysed by glucose-6-phosphate isomerase: pgi.

[Further reactions]
* (S)-Methylmalonyl-CoA <=> (R)-Methylmalonyl-CoA. (R)-Methylmalonyl-CoA <=> (S)-Methylmalonyl-CoA (R02765, EC 5.1.99.1). Catalysed by methylmalonyl-CoA/ethylmalonyl-CoA epimerase: NCTC12858_00691.
* (R)-Methylmalonyl-CoA <=> Succinyl-CoA (R00833, EC 5.4.99.2). Catalysed by methylmalonyl-CoA mutase: mutB (NCTC12858_01391), mutA (NCTC12858_01392).
* 4-Hydroxybutyryl-CoA <=> Crotonoyl-CoA. 4-Hydroxybutyryl-CoA <=> Crotonoyl-CoA + H2O (R10782, EC 4.2.1.120). Catalysed by 4-hydroxybutyryl-CoA dehydratase / vinylacetyl-CoA-Delta-isomerase: abfD (NCTC12858_01801).
* (2S)-Ethylmalonyl-CoA <=> (2R)-Ethylmalonyl-CoA (R09979, EC 5.1.99.1). Catalysed by methylmalonyl-CoA/ethylmalonyl-CoA epimerase: NCTC12858_00691.
* 2-Oxoglutarate <=> L-Glutamate. L-Glutamate + NADP+ + H2O <=> 2-Oxoglutarate + Ammonia + NADPH + H+ (R00248, EC 1.4.1.13, 1.4.1.4). Catalysed by glutamate dehydrogenase (NADP+): gdh (NCTC12858_01014); glutamate synthase (NADPH) small chain: gltD (NCTC12858_01428).
* L-Glutamate <=> L-threo-3-Methylaspartate. L-threo-3-Methylaspartate <=> L-Glutamate (R00262, EC 5.4.99.1). Catalysed by methylaspartate mutase sigma subunit: mamA (NCTC12858_01577); methylaspartate mutase epsilon subunit: mutE (NCTC12858_01579).
* L-threo-3-Methylaspartate <=> Mesaconate. L-threo-3-Methylaspartate <=> Mesaconate + Ammonia (R03696, EC 4.3.1.2). Catalysed by methylaspartate ammonia-lyase: NCTC12858_01580.
* Glycine <=> L-Serine. 5,10-Methylenetetrahydrofolate + Glycine + H2O <=> Tetrahydrofolate + L-Serine (R00945, EC 2.1.2.1). Catalysed by glycine hydroxymethyltransferase: glyA (NCTC12858_01230).
* 2-Phospho-D-glycerate <=> Phosphoenolpyruvate. 2-Phospho-D-glycerate <=> Phosphoenolpyruvate + H2O (R00658, EC 4.2.1.11). Catalysed by enolase 1/2/3: eno (NCTC12858_01469).
* (3S)-3-Hydroxyadipyl-CoA <=> 3-Oxoadipyl-CoA. (3S)-3-Hydroxyadipyl-CoA + NAD+ <=> 3-Oxoadipyl-CoA + NADH + H+ (R06941, EC 1.1.1.157). Catalysed by 3-hydroxybutyryl-CoA dehydrogenase: paaH (NCTC12858_00278).
* Formate + Tetrahydrofolate <=> 10-Formyltetrahydrofolate. Tetrahydrofolate + Formate + ATP <=> ADP + Orthophosphate + 10-Formyltetrahydrofolate (R00943, EC 6.3.4.3). Catalysed by formate--tetrahydrofolate ligase: fhs (NCTC12858_01078).
* 10-Formyltetrahydrofolate <=> 5,10-Methenyltetrahydrofolate. 5,10-Methenyltetrahydrofolate + H2O <=> 10-Formyltetrahydrofolate + H+ (R01655, EC 3.5.4.9). Catalysed by methylenetetrahydrofolate dehydrogenase (NADP+) / methenyltetrahydrofolate cyclohydrolase: folD (NCTC12858_01284).
* 5,10-Methenyltetrahydrofolate <=> 5,10-Methylenetetrahydrofolate. 5,10-Methylenetetrahydrofolate + NADP+ <=> 5,10-Methenyltetrahydrofolate + NADPH (R01220, EC 1.5.1.5). Catalysed by methylenetetrahydrofolate dehydrogenase (NADP+) / methenyltetrahydrofolate cyclohydrolase: folD.
* (2R)-O-Phospho-3-sulfolactate <=> (2R)-3-Sulfolactate. (2R)-O-Phospho-3-sulfolactate + H2O <=> (2R)-3-Sulfolactate + Orthophosphate (R05789, EC 3.1.3.71). Catalysed by 2-phosphosulfolactate phosphatase: comB (NCTC12858_01107).
* (2R)-3-Sulfolactate <=> 3-Sulfopyruvate. (2R)-3-Sulfolactate + NAD+ <=> 3-Sulfopyruvate + NADH + H+ (R07136, EC 1.1.1.37). Catalysed by malate dehydrogenase: mdh.
* L-Aspartate <=> 4-Phospho-L-aspartate. ATP + L-Aspartate <=> ADP + 4-Phospho-L-aspartate (R00480, EC 2.7.2.4). Catalysed by aspartate kinase: lysC (NCTC12858_01849).
* 4-Phospho-L-aspartate <=> L-Aspartate 4-semialdehyde. L-Aspartate 4-semialdehyde + Orthophosphate + NADP+ <=> 4-Phospho-L-aspartate + NADPH + H+ (R02291, EC 1.2.1.11). Catalysed by aspartate-semialdehyde dehydrogenase: asd (NCTC12858_00397).
* D-Fructose 6-phosphate <=> D-Fructose 1,6-bisphosphate. ATP + D-Fructose 6-phosphate <=> ADP + D-Fructose 1,6-bisphosphate (R00756, EC 2.7.1.11). Catalysed by 6-phosphofructokinase 1: pfkA_2 (NCTC12858_00903).
* Oxaloacetate <=> Phosphoenolpyruvate. ATP + Oxaloacetate <=> ADP + Phosphoenolpyruvate + CO2 (R00341, EC 4.1.1.49). Catalysed by phosphoenolpyruvate carboxykinase (ATP): pckA (NCTC12858_00970).
* Acetate <=> Acetyl-CoA. ATP + Acetate + CoA <=> ADP + Acetyl-CoA + Orthophosphate (R00229, EC 6.2.1.13). Catalysed by acetate---CoA ligase (ADP-forming): NCTC12858_01364.
* Pyruvate <=> Phosphoenolpyruvate. ATP + Pyruvate <=> ADP + Phosphoenolpyruvate (R00200, EC 2.7.1.40). Catalysed by pyruvate kinase: pyk (NCTC12858_01415).
* Pyruvate <=> Acetyl-CoA. Pyruvate + CoA + NAD+ <=> Acetyl-CoA + CO2 + NADH + H+ (R00209, EC 1.2.1.104). Catalysed by dihydrolipoyl dehydrogenase: NCTC12858_01596.
* (S)-3-Hydroxybutanoyl-CoA <=> Acetoacetyl-CoA. (S)-3-Hydroxybutanoyl-CoA + NADP+ <=> Acetoacetyl-CoA + NADPH + H+ (R01976, EC 1.1.1.157). Catalysed by 3-hydroxybutyryl-CoA dehydrogenase: paaH.
* L-Glutamate <=> L-Glutamine. 2 L-Glutamate + NADP+ <=> L-Glutamine + 2-Oxoglutarate + NADPH + H+ (R00114, EC 1.4.1.13). Catalysed by glutamate synthase (NADPH) small chain: gltD.
* 2-Oxoglutarate <=> Succinyl-CoA. 2-Oxoglutarate + CoA + NAD+ <=> Succinyl-CoA + CO2 + NADH + H+ (R08549, EC 1.2.1.105). Catalysed by dihydrolipoyl dehydrogenase: NCTC12858_01596.
* L-Glutamate <=> L-Glutamyl-tRNA(Glu). tRNA(Glu) + L-Glutamate + ATP <=> L-Glutamyl-tRNA(Glu) + Diphosphate + AMP (R05578, EC 6.1.1.17). Catalysed by glutamyl-tRNA synthetase: gltX (NCTC12858_00080).
* L-Glutamyl-tRNA(Glu) <=> (S)-4-Amino-5-oxopentanoate. L-Glutamyl-tRNA(Glu) + NADPH + H+ <=> (S)-4-Amino-5-oxopentanoate + tRNA(Glu) + NADP+ (R04109, EC 1.2.1.70). Catalysed by glutamyl-tRNA reductase: hemA (NCTC12858_00574).
* (S)-4-Amino-5-oxopentanoate <=> 5-Aminolevulinate. 5-Aminolevulinate <=> (S)-4-Amino-5-oxopentanoate (R02272, EC 5.4.3.8). Catalysed by glutamate-1-semialdehyde 2,1-aminomutase: hemL (NCTC12858_00578).
* 5-Aminolevulinate <=> Porphobilinogen. 2 5-Aminolevulinate <=> Porphobilinogen + 2 H2O (R00036, EC 4.2.1.24). Catalysed by porphobilinogen synthase: hemB (NCTC12858_00577).
* Porphobilinogen <=> Hydroxymethylbilane. 4 Porphobilinogen + H2O <=> Hydroxymethylbilane + 4 Ammonia (R00084, EC 2.5.1.61). Catalysed by hydroxymethylbilane synthase: hemC (NCTC12858_00575).
* Hydroxymethylbilane <=> Uroporphyrinogen III. Hydroxymethylbilane <=> Uroporphyrinogen III + H2O (R03165, EC 4.2.1.75). Catalysed by uroporphyrinogen-III synthase: NCTC12858_01360; uroporphyrinogen III methyltransferase / synthase: cysG (NCTC12858_00576).
* Uroporphyrinogen III <=> Precorrin 2. 2 S-Adenosyl-L-methionine + Uroporphyrinogen III <=> 2 S-Adenosyl-L-homocysteine + Precorrin 2 (R03194, EC 2.1.1.107). Catalysed by uroporphyrin-III C-methyltransferase / precorrin-2 dehydrogenase / sirohydrochlorin ferrochelatase: cbiO (NCTC12858_00573); uroporphyrinogen III methyltransferase / synthase: cysG.
* Precorrin 2 <=> Sirohydrochlorin. Precorrin 2 + NAD+ <=> Sirohydrochlorin + NADH + H+ (R03947, EC 1.3.1.76). Catalysed by uroporphyrin-III C-methyltransferase / precorrin-2 dehydrogenase / sirohydrochlorin ferrochelatase: cbiO.
* 3-Phospho-D-glycerate <=> 3-Phosphonooxypyruvate. 3-Phospho-D-glycerate + NAD+ <=> 3-Phosphonooxypyruvate + NADH + H+ (R01513, EC 1.1.1.95). Catalysed by D-3-phosphoglycerate dehydrogenase / 2-oxoglutarate reductase: serA (NCTC12858_01559).
* D-Fructose 6-phosphate <=> D-Fructose 1,6-bisphosphate. Diphosphate + D-Fructose 6-phosphate <=> Orthophosphate + D-Fructose 1,6-bisphosphate (R00764, EC 2.7.1.90). Catalysed by diphosphate-dependent phosphofructokinase: pfkA_1 (NCTC12858_00254).
* D-Ribose 5-phosphate <=> 5-Phospho-alpha-D-ribose 1-diphosphate. ATP + D-Ribose 5-phosphate <=> AMP + 5-Phospho-alpha-D-ribose 1-diphosphate (R01049, EC 2.7.6.1). Catalysed by ribose-phosphate pyrophosphokinase: prs (NCTC12858_00219).
* Glutaconyl-1-CoA <=> Crotonoyl-CoA. Glutaconyl-1-CoA <=> Crotonoyl-CoA + CO2 (R03028, EC 1.3.8.6, 7.2.4.5). Catalysed by carboxybiotin decarboxylase: gcdB (NCTC12858_00696); glutaconyl-CoA/methylmalonyl-CoA decarboxylase subunit gamma: NCTC12858_00695.
* L-Serine <=> 5,10-Methylenetetrahydromethanopterin. L-Serine + 5,6,7,8-Tetrahydromethanopterin <=> 5,10-Methylenetetrahydromethanopterin + Glycine + H2O (R09099, EC 2.1.2.1). Catalysed by glycine hydroxymethyltransferase: glyA.
* 2-Phospho-D-glycerate <=> 3-Phospho-D-glycerate (R01518, EC 5.4.2.11, 5.4.2.12). Catalysed by 2,3-bisphosphoglycerate-dependent phosphoglycerate mutase: gpmA (NCTC12858_00672); 2,3-bisphosphoglycerate-independent phosphoglycerate mutase: NCTC12858_01039.
* alpha-D-Glucose 6-phosphate <=> beta-D-Fructose 6-phosphate (R02740, EC 5.3.1.9). Catalysed by glucose-6-phosphate isomerase: pgi.
* L-Aspartate 4-semialdehyde <=> (2S,4S)-4-Hydroxy-2,3,4,5-tetrahydrodipicolinate. L-Aspartate 4-semialdehyde + Pyruvate <=> (2S,4S)-4-Hydroxy-2,3,4,5-tetrahydrodipicolinate + H2O (R10147, EC 4.3.3.7). Catalysed by 4-hydroxy-tetrahydrodipicolinate synthase: dapA (NCTC12858_00650).
* 3'-Phosphoadenylyl sulfate <=> Adenylyl sulfate. 3'-Phosphoadenylyl sulfate + H2O <=> Adenylyl sulfate + Orthophosphate (R00508, EC 3.1.3.7). Catalysed by bifunctional oligoribonuclease and PAP phosphatase NrnA: nrnA (NCTC12858_01659).
* Thiosulfate <=> Sulfite. Thiosulfate + Cyanide ion <=> Sulfite + Thiocyanate (R01931, EC 2.8.1.1). Catalysed by thiosulfate sulfurtransferase: pspE_1 (NCTC12858_01227).
* UDP-glucose <=> UDP-glucuronate. UDP-glucose + H2O + 2 NAD+ <=> UDP-glucuronate + 2 NADH + 2 H+ (R00286, EC 1.1.1.22). Catalysed by UDPglucose 6-dehydrogenase: tuaD (NCTC12858_00215).
* O-Phospho-L-serine <=> L-Serine. O-Phospho-L-serine + H2O <=> L-Serine + Orthophosphate (R00582, EC 3.1.3.3). Catalysed by phosphoserine phosphatase: serB (NCTC12858_00839).
* D-Fructose 1-phosphate <=> Glycerone phosphate. D-Fructose 1-phosphate <=> Glycerone phosphate + D-Glyceraldehyde (R02568, EC 4.1.2.13). Catalysed by fructose-bisphosphate aldolase, class II: fda.
* beta-D-Glucose <=> beta-D-Glucose 6-phosphate. ATP + beta-D-Glucose <=> ADP + beta-D-Glucose 6-phosphate (R01600, EC 2.7.1.2). Catalysed by glucokinase: glcK (NCTC12858_01813).
* alpha-D-Glucose <=> alpha-D-Glucose 6-phosphate. ATP + alpha-D-Glucose <=> ADP + alpha-D-Glucose 6-phosphate (R01786, EC 2.7.1.2). Catalysed by glucokinase: glcK.
* D-Glucose 1-phosphate <=> alpha-D-Glucose 6-phosphate (R00959, EC 5.4.2.2). Catalysed by phosphoglucomutase: pgcA (NCTC12858_01203).
* Butanoyl-CoA <=> Crotonoyl-CoA. Butanoyl-CoA + FAD <=> FADH2 + Crotonoyl-CoA (R01175, EC 1.3.8.1). Catalysed by butyryl-CoA dehydrogenase: NCTC12858_01323.
* Pyridoxamine <=> Pyridoxal. Pyridoxamine + H2O + Oxygen <=> Pyridoxal + Ammonia + Hydrogen peroxide (R01710, EC 1.4.3.5). Catalysed by pyridoxamine 5'-phosphate oxidase: pdxH (NCTC12858_00289).
* Pyridoxine <=> Pyridoxal. Pyridoxine + Oxygen <=> Pyridoxal + Hydrogen peroxide (R01711, EC 1.4.3.5). Catalysed by pyridoxamine 5'-phosphate oxidase: pdxH.
* D-Allose 6-phosphate <=> D-Allulose 6-phosphate (R09030, EC 5.3.1.6). Catalysed by ribose 5-phosphate isomerase B: rpiB.
* O-Phospho-L-serine <=> 3-Phosphonooxypyruvate. O-Phospho-L-serine + 2-Oxoglutarate <=> 3-Phosphonooxypyruvate + L-Glutamate (R04173, EC 2.6.1.52). Catalysed by phosphoserine aminotransferase: serC (NCTC12858_01560).
* 2,3,4,5-Tetrahydrodipicolinate <=> (2S,4S)-4-Hydroxy-2,3,4,5-tetrahydrodipicolinate. 2,3,4,5-Tetrahydrodipicolinate + NAD+ + H2O <=> (2S,4S)-4-Hydroxy-2,3,4,5-tetrahydrodipicolinate + NADH + H+ (R04198, EC 1.17.1.8). Catalysed by 4-hydroxy-tetrahydrodipicolinate reductase: dapB (NCTC12858_00793).
* 2,3,4,5-Tetrahydrodipicolinate <=> (2S,4S)-4-Hydroxy-2,3,4,5-tetrahydrodipicolinate. 2,3,4,5-Tetrahydrodipicolinate + NADP+ + H2O <=> (2S,4S)-4-Hydroxy-2,3,4,5-tetrahydrodipicolinate + NADPH + H+ (R04199, EC 1.17.1.8). Catalysed by 4-hydroxy-tetrahydrodipicolinate reductase: dapB.
* 3-Hydroxy-5-oxohexanoate <=> 3-Hydroxy-5-oxohexanoyl-CoA. 3-Hydroxy-5-oxohexanoate + Acetyl-CoA <=> 3-Hydroxy-5-oxohexanoyl-CoA + Acetate (R07832, EC 2.8.3.8). Catalysed by acetate CoA/acetoacetate CoA-transferase alpha subunit: ctfA (NCTC12858_00671); acetate CoA/acetoacetate CoA-transferase beta subunit: ctfB (NCTC12858_01322).

[Modules complete in this genome]
* Pentose phosphate pathway, non-oxidative phase, fructose-6P => ribose-5P (M00007)
* Phosphate acetyltransferase-acetate kinase pathway, acetyl-CoA => acetate (M00579)
* CAM (Crassulacean acid metabolism), light (M00169)
